One subsystem of AGORA2 Escherichia coli HM605, a genome-scale metabolic model of Escherichia coli HM605, version 2.01: 4 reactions and 2 genes.

1. Coniferyl aldehyde:NADP oxidoreductase
   Coniferaldehyde + Water + Nicotinamide adenine dinucleotide phosphate <=> Ferulate + 2 proton + Nicotinamide adenine dinucleotide phosphate - reduced  (cytosol)
   Genes: ECHM_RS00685 or WP_000173201.1

2. Coniferyl aldehyde:NAD oxidoreductase
   Coniferaldehyde + Water + Nicotinamide adenine dinucleotide <=> Ferulate + 2 proton + Nicotinamide adenine dinucleotide - reduced  (cytosol)
   Genes: ECHM_RS00685 or WP_000173201.1

3. sinapoyl aldehyde:NADP oxidoreductase
   Water + Nicotinamide adenine dinucleotide phosphate + Sinapaldehyde <=> 2 proton + Nicotinamide adenine dinucleotide phosphate - reduced + Sinapate  (cytosol)
   Genes: ECHM_RS00685 or WP_000173201.1

4. sinapoyl aldehyde:NAD oxidoreductase
   Water + Nicotinamide adenine dinucleotide + Sinapaldehyde <=> 2 proton + Nicotinamide adenine dinucleotide - reduced + Sinapate  (cytosol)
   Genes: ECHM_RS00685 or WP_000173201.1

Subsystem: Phenylpropanoid biosynthesis